A KEGG organism pathway
Organism: Streptomyces griseoviridis (Prokaryotes > Bacteria > Actinomycetota > Streptomyces) (part 3 of 3)
Projected from a reference pathway through KEGG orthologs, so not all of it need apply to this organism.

[Further reactions]
L-Homocysteine <=> L-Methionine. 5-Methyltetrahydropteroyltri-L-glutamate + L-Homocysteine <=> Tetrahydropteroyltri-L-glutamate + L-Methionine (R04405, EC 2.1.1.14). Catalysed by 5-methyltetrahydropteroyltriglutamate--homocysteine methyltransferase: ELQ87_02215.
L-Homocysteine <=> L-Methionine. S-Methyl-L-methionine + L-Homocysteine <=> 2 L-Methionine (R11063, EC 2.1.1.10). Catalysed by homocysteine S-methyltransferase: ELQ87_08495.
D-Glycerate <=> 2-Phospho-D-glycerate. D-Glycerate + ATP <=> 2-Phospho-D-glycerate + ADP (R08572, EC 2.7.1.165). Catalysed by glycerate 2-kinase: ELQ87_06750.
2-Phospho-D-glycerate <=> Phosphoenolpyruvate. 2-Phospho-D-glycerate <=> Phosphoenolpyruvate + H2O (R00658, EC 4.2.1.11). Catalysed by enolase 1/2/3: ELQ87_01685, ELQ87_22985.
2-Phospho-D-glycerate <=> 3-Phospho-D-glycerate (R01518, EC 5.4.2.11). Catalysed by 2,3-bisphosphoglycerate-dependent phosphoglycerate mutase: ELQ87_20970.
Ammonia <=> L-Glutamine. L-Glutamine + H2O <=> L-Glutamate + Ammonia (R00256, EC 3.5.1.2, 6.3.5.5). Catalysed by glutaminase: ELQ87_36165; carbamoyl-phosphate synthase large subunit: ELQ87_32380; carbamoyl-phosphate synthase small subunit: ELQ87_32375; phosphoribosylformylglycinamidine synthase subunit PurQ / glutaminase: purQ (ELQ87_20140).
L-Proline <=> (S)-1-Pyrroline-5-carboxylate. L-Proline + NAD+ <=> (S)-1-Pyrroline-5-carboxylate + NADH + H+ (R01248, EC 1.5.1.2). Catalysed by pyrroline-5-carboxylate reductase: proC (ELQ87_17005).
L-Proline <=> (S)-1-Pyrroline-5-carboxylate. L-Proline + NADP+ <=> (S)-1-Pyrroline-5-carboxylate + NADPH + H+ (R01251, EC 1.5.1.2). Catalysed by pyrroline-5-carboxylate reductase: proC.
L-Proline <=> (S)-1-Pyrroline-5-carboxylate. L-Proline + Quinone <=> (S)-1-Pyrroline-5-carboxylate + Hydroquinone (R01253, EC 1.5.5.2). Catalysed by proline dehydrogenase: ELQ87_11980.
ATP + Glycerol <=> ADP + sn-Glycerol 3-phosphate (R00847, EC 2.7.1.30). Catalysed by glycerol kinase: glpK (ELQ87_31420).
Links sn-Glycerol 3-phosphate and Glycerol. sn-Glycerol 3-phosphate + H2O <=> Glycerol + Orthophosphate (R00841, EC 3.1.3.21). Catalysed by glycerol-1-phosphatase: ELQ87_30675.
Links D-Glyceraldehyde and D-Glycerate. D-Glyceraldehyde + NAD+ + H2O <=> D-Glycerate + NADH + H+ (R01752, EC 1.2.1.3). Catalysed by aldehyde dehydrogenase (NAD+): ELQ87_14745, ELQ87_17370, ELQ87_27660, ELQ87_31100, ELQ87_36725.
CDP-diacylglycerol <=> Phosphatidylserine. CDP-diacylglycerol + L-Serine <=> CMP + Phosphatidylserine (R01800, EC 2.7.8.8). Catalysed by CDP-diacylglycerol---serine O-phosphatidyltransferase: pssA (ELQ87_06745).
Phosphatidylserine <=> Phosphatidylethanolamine. Phosphatidylserine <=> Phosphatidylethanolamine + CO2 (R02055, EC 4.1.1.65). Catalysed by phosphatidylserine decarboxylase: ELQ87_06740.
Phosphatidate <=> CDP-diacylglycerol. CTP + Phosphatidate <=> Diphosphate + CDP-diacylglycerol (R01799, EC 2.7.7.41). Catalysed by phosphatidate cytidylyltransferase: ELQ87_11495.
Phosphatidate <=> 1-Acyl-sn-glycerol 3-phosphate. Phosphatidate + CoA <=> 1-Acyl-sn-glycerol 3-phosphate + Acyl-CoA (R02241, EC 2.3.1.51). Catalysed by 1-acyl-sn-glycerol-3-phosphate acyltransferase: ELQ87_28705, ELQ87_30815, ELQ87_31915, ELQ87_33635.
Phosphatidylcholine <=> 1,2-Diacyl-sn-glycerol. Phosphatidylcholine + H2O <=> 1,2-Diacyl-sn-glycerol + Choline phosphate (R01312, EC 3.1.4.3). Catalysed by phospholipase C: ELQ87_02305, ELQ87_05645.
Links Triacylglycerol and 1,2-Diacyl-sn-glycerol. Triacylglycerol + CoA <=> 1,2-Diacyl-sn-glycerol + Acyl-CoA (R02251, EC 2.3.1.20). Catalysed by wax synthase / diacylglycerol O-acyltransferase: ELQ87_04390.
Phosphatidylethanolamine <=> 1,2-Diacyl-sn-glycerol. Phosphatidylethanolamine + H2O <=> 1,2-Diacyl-sn-glycerol + Ethanolamine phosphate (R02052, EC 3.1.4.3). Catalysed by phospholipase C: ELQ87_02305, ELQ87_05645.
ADP <=> ATP. ATP + NDP <=> ADP + Nucleoside triphosphate (R00331, EC 2.7.4.6). Catalysed by nucleoside-diphosphate kinase: ELQ87_26290.
L-Ornithine <=> L-Glutamate 5-semialdehyde. L-Ornithine + 2-Oxoglutarate <=> L-Glutamate 5-semialdehyde + L-Glutamate (R00667, EC 2.6.1.13). Catalysed by ornithine--oxo-acid transaminase: ELQ87_05300, rocD (ELQ87_33655).
L-Glutamate 5-semialdehyde <=> L-Glutamyl 5-phosphate. L-Glutamate 5-semialdehyde + Orthophosphate + NADP+ <=> L-Glutamyl 5-phosphate + NADPH + H+ (R03313, EC 1.2.1.41). Catalysed by glutamate-5-semialdehyde dehydrogenase: ELQ87_26410.
N-Acetyl-L-glutamate 5-semialdehyde <=> N-Acetyl-L-glutamate 5-phosphate. N-Acetyl-L-glutamate 5-semialdehyde + Orthophosphate + NADP+ <=> N-Acetyl-L-glutamate 5-phosphate + NADPH + H+ (R03443, EC 1.2.1.38). Catalysed by N-acetyl-gamma-glutamyl-phosphate reductase: ELQ87_31845.
N-Methylputrescine <=> 1-Methylpyrrolinium. N-Methylputrescine + Oxygen + H+ <=> 1-Methylpyrrolinium + Hydrogen peroxide + Ammonia (R04027, EC 1.4.3.21). Catalysed by primary-amine oxidase: ELQ87_08685.
S-Adenosylmethioninamine + Putrescine <=> Spermidine. S-Adenosylmethioninamine + Putrescine <=> 5'-Methylthioadenosine + Spermidine (R01920, EC 2.5.1.16). Catalysed by spermidine synthase: ELQ87_18170.
sn-Glycerol 3-phosphate <=> Glycerone phosphate. sn-Glycerol 3-phosphate + NAD+ <=> Glycerone phosphate + NADH + H+ (R00842, EC 1.1.1.94). Catalysed by glycerol-3-phosphate dehydrogenase (NAD(P)+): ELQ87_09280, ELQ87_11785.
sn-Glycerol 3-phosphate <=> Glycerone phosphate. sn-Glycerol 3-phosphate + NADP+ <=> Glycerone phosphate + NADPH + H+ (R00844, EC 1.1.1.94). Catalysed by glycerol-3-phosphate dehydrogenase (NAD(P)+): ELQ87_09280, ELQ87_11785.
sn-Glycerol 3-phosphate <=> Glycerone phosphate. sn-Glycerol 3-phosphate + FAD <=> Glycerone phosphate + FADH2 (R00848, EC 1.1.5.3). Catalysed by glycerol-3-phosphate dehydrogenase: ELQ87_02180, ELQ87_15600, ELQ87_31415.
D-Ribulose 5-phosphate <=> D-Xylulose 5-phosphate (R01529, EC 5.1.3.1). Catalysed by ribulose-phosphate 3-epimerase: rpe (ELQ87_32460).
2-Polyprenyl-6-methoxy-1,4-benzoquinone <=> 2-Polyprenyl-3-methyl-6-methoxy-1,4-benzoquinone. 2-Polyprenyl-6-methoxy-1,4-benzoquinone + S-Adenosyl-L-methionine <=> 2-Polyprenyl-3-methyl-6-methoxy-1,4-benzoquinone + S-Adenosyl-L-homocysteine (R08774). Catalysed by demethylmenaquinone methyltransferase / 2-methoxy-6-polyprenyl-1,4-benzoquinol methylase: ELQ87_16450.
D-Fructose 6-phosphate <=> D-Fructose 1,6-bisphosphate. ATP + D-Fructose 6-phosphate <=> ADP + D-Fructose 1,6-bisphosphate (R00756, EC 2.7.1.11). Catalysed by ATP-dependent phosphofructokinase / diphosphate-dependent phosphofructokinase: ELQ87_12530, ELQ87_28720, ELQ87_33700.
D-Fructose 1,6-bisphosphate <=> Glycerone phosphate + D-Glyceraldehyde 3-phosphate (R01068, EC 4.1.2.13). Catalysed by fructose-bisphosphate aldolase, class II: ELQ87_18150, ELQ87_35800.
D-Glyceraldehyde 3-phosphate <=> Glycerone phosphate (R01015, EC 5.3.1.1). Catalysed by triosephosphate isomerase (TIM): ELQ87_29790, ELQ87_37475.
D-Glyceraldehyde 3-phosphate <=> 3-Phospho-D-glyceroyl phosphate. D-Glyceraldehyde 3-phosphate + Orthophosphate + NAD+ <=> 3-Phospho-D-glyceroyl phosphate + NADH + H+ (R01061, EC 1.2.1.12). Catalysed by glyceraldehyde 3-phosphate dehydrogenase (phosphorylating): gap (ELQ87_29780), ELQ87_35945, gap (ELQ87_37735).
D-Glyceraldehyde 3-phosphate + D-Fructose 6-phosphate <=> D-Erythrose 4-phosphate + D-Xylulose 5-phosphate. D-Fructose 6-phosphate + D-Glyceraldehyde 3-phosphate <=> D-Erythrose 4-phosphate + D-Xylulose 5-phosphate (R01067, EC 2.2.1.1). Catalysed by transketolase: ELQ87_00350, ELQ87_01135, ELQ87_29835.
D-Glyceraldehyde 3-phosphate + Sedoheptulose 7-phosphate <=> D-Xylulose 5-phosphate + D-Ribose 5-phosphate. Sedoheptulose 7-phosphate + D-Glyceraldehyde 3-phosphate <=> D-Ribose 5-phosphate + D-Xylulose 5-phosphate (R01641, EC 2.2.1.1). Catalysed by transketolase: ELQ87_00350, ELQ87_01135, ELQ87_29835.
D-Ribose 5-phosphate <=> 5-Phospho-alpha-D-ribose 1-diphosphate. ATP + D-Ribose 5-phosphate <=> AMP + 5-Phospho-alpha-D-ribose 1-diphosphate (R01049, EC 2.7.6.1). Catalysed by ribose-phosphate pyrophosphokinase: ELQ87_03095, ELQ87_22865.
D-Ribose 5-phosphate <=> D-Ribulose 5-phosphate (R01056, EC 5.3.1.6). Catalysed by ribose 5-phosphate isomerase B: ELQ87_26200, ELQ87_35820.
D-Glyceraldehyde 3-phosphate + Sedoheptulose 7-phosphate <=> D-Erythrose 4-phosphate + D-Fructose 6-phosphate. Sedoheptulose 7-phosphate + D-Glyceraldehyde 3-phosphate <=> D-Erythrose 4-phosphate + D-Fructose 6-phosphate (R08575, EC 2.2.1.2). Catalysed by transaldolase: tal (ELQ87_29830).
D-Fructose 6-phosphate <=> D-Fructose 1,6-bisphosphate. D-Fructose 1,6-bisphosphate + H2O <=> D-Fructose 6-phosphate + Orthophosphate (R00762, EC 3.1.3.11). Catalysed by fructose-1,6-bisphosphatase II: glpX (ELQ87_14095).
D-Fructose 6-phosphate <=> D-Fructose 1,6-bisphosphate. Diphosphate + D-Fructose 6-phosphate <=> Orthophosphate + D-Fructose 1,6-bisphosphate (R00764, EC 2.7.1.90). Catalysed by ATP-dependent phosphofructokinase / diphosphate-dependent phosphofructokinase: ELQ87_12530, ELQ87_28720, ELQ87_33700.
D-Mannose 1-phosphate <=> NDP-D-mannose (R11429). Catalysed by NDP-mannose synthase: ELQ87_05700.
NDP-D-mannose <=> NDP-4-oxo-6-deoxy-D-mannose (R11430). Catalysed by NDP-hexose 4,6-dehydratase: ELQ87_05705.
NDP-2-amino-4-oxo-2,6-dideoxy-D-galactose <=> NDP-2-amino-2,6-dideoxy-D-galactose (R11433). Catalysed by NDP-hexose 4-ketoreductase: ELQ87_00885, ELQ87_05695, ELQ87_08075, ELQ87_13535.
2-Oxoadipate <=> Glutaryl-CoA. 2-Oxoadipate + CoA + NAD+ <=> Glutaryl-CoA + CO2 + NADH + H+ (R01933, EC 1.2.1.-). Catalysed by dihydrolipoyl dehydrogenase: lpdA.
Glutaryl-CoA <=> Crotonoyl-CoA. Glutaryl-CoA + Electron-transferring flavoprotein <=> Crotonoyl-CoA + Reduced electron-transferring flavoprotein + CO2 (R02488, EC 1.3.8.6). Catalysed by glutaryl-CoA dehydrogenase: ELQ87_30865.
Deacetylcephalosporin C <=> Cephalosporin C. Cephalosporin C + H2O <=> Deacetylcephalosporin C + Acetate (R03062, EC 3.1.1.41). Catalysed by cephalosporin-C deacetylase: ELQ87_09215, ELQ87_33905, ELQ87_36240, ELQ87_38820.
Cephalosporin C <=> (7R)-7-(5-Carboxy-5-oxopentanoyl)aminocephalosporinate. Cephalosporin C + H2O + Oxygen <=> (7R)-7-(5-Carboxy-5-oxopentanoyl)aminocephalosporinate + Ammonia + Hydrogen peroxide (R07400, EC 1.4.3.3). Catalysed by D-amino-acid oxidase: ELQ87_05435.
1-Deoxypentalenate <=> Pentalenate. 1-Deoxypentalenate + Reduced ferredoxin + Oxygen <=> Pentalenate + Oxidized ferredoxin + H2O (R10158, EC 1.14.15.11). Catalysed by pentalenic acid synthase: ELQ87_02990.
Indole <=> L-Tryptophan. L-Serine + Indole <=> L-Tryptophan + H2O (R00674, EC 4.2.1.20). Catalysed by tryptophan synthase alpha chain: ELQ87_25225, ELQ87_29140; tryptophan synthase beta chain: trpB.
L-Arginine <=> L-Citrulline. L-Arginine + H2O <=> L-Citrulline + Ammonia (R00552, EC 3.5.3.6). Catalysed by arginine deiminase: ELQ87_10005.
Propanoyl-CoA <=> (S)-Methylmalonyl-CoA. ATP + Propanoyl-CoA + HCO3- <=> ADP + Orthophosphate + (S)-Methylmalonyl-CoA (R01859, EC 6.4.1.3). Catalysed by acetyl-CoA/propionyl-CoA/long-chain acyl-CoA carboxylase, biotin carboxylase, biotin carboxyl carrier protein: ELQ87_14690; propionyl-CoA/long-chain acyl-CoA carboxylase carboxyl transferase subunit: ELQ87_14665; acyl-CoA carboxylase epsilon subunit: ELQ87_14670.
Prephenate <=> 3-(4-Hydroxyphenyl)pyruvate. Prephenate + NAD+ <=> 3-(4-Hydroxyphenyl)pyruvate + CO2 + NADH + H+ (R01728, EC 1.3.1.12). Catalysed by prephenate dehydrogenase: ELQ87_30805.
Isocitrate <=> Oxalosuccinate. Isocitrate + NADP+ <=> Oxalosuccinate + NADPH + H+ (R01899, EC 1.1.1.42). Catalysed by isocitrate dehydrogenase: ELQ87_04510.
Oxalosuccinate <=> 2-Oxoglutarate. Oxalosuccinate <=> 2-Oxoglutarate + CO2 (R00268, EC 1.1.1.42). Catalysed by isocitrate dehydrogenase: ELQ87_04510.
(S)-Malate <=> Fumarate. (S)-Malate <=> Fumarate + H2O (R01082, EC 4.2.1.2). Catalysed by fumarate hydratase, class I: ELQ87_14110; fumarate hydratase, class II: ELQ87_14115.
D-Glucose 1-phosphate <=> alpha-D-Glucose 6-phosphate (R00959, EC 5.4.2.2). Catalysed by phosphoglucomutase: ELQ87_02150.
alpha-D-Glucose 6-phosphate <=> beta-D-Glucose 6-phosphate (R02739, EC 5.3.1.9). Catalysed by glucose-6-phosphate isomerase: ELQ87_05890, ELQ87_29810.
beta-D-Glucose 6-phosphate <=> D-Glucono-1,5-lactone 6-phosphate. beta-D-Glucose 6-phosphate + NADP+ <=> D-Glucono-1,5-lactone 6-phosphate + NADPH + H+ (R02736, EC 1.1.1.363, 1.1.1.49). Catalysed by glucose-6-phosphate 1-dehydrogenase: ELQ87_05880, ELQ87_29825.
D-Glucono-1,5-lactone 6-phosphate <=> 6-Phospho-D-gluconate. D-Glucono-1,5-lactone 6-phosphate + H2O <=> 6-Phospho-D-gluconate (R02035, EC 3.1.1.31). Catalysed by 6-phosphogluconolactonase: pgl (ELQ87_29815); 6-phosphogluconolactonase: ELQ87_03180.
6-Phospho-D-gluconate <=> D-Ribulose 5-phosphate. 6-Phospho-D-gluconate + NADP+ <=> D-Ribulose 5-phosphate + CO2 + NADPH + H+ (R01528, EC 1.1.1.44). Catalysed by 6-phosphogluconate dehydrogenase: gndA (ELQ87_04460), gnd (ELQ87_05895), gnd (ELQ87_19250).
6-Phospho-D-gluconate <=> D-Ribulose 5-phosphate. 6-Phospho-D-gluconate + NAD+ <=> D-Ribulose 5-phosphate + CO2 + NADH + H+ (R10221, EC 1.1.1.343). Catalysed by 6-phosphogluconate dehydrogenase: gndA, gnd.
beta-D-Glucose 6-phosphate <=> D-Glucono-1,5-lactone 6-phosphate. beta-D-Glucose 6-phosphate + NAD+ <=> D-Glucono-1,5-lactone 6-phosphate + NADH + H+ (R10907, EC 1.1.1.363). Catalysed by glucose-6-phosphate 1-dehydrogenase: ELQ87_05880, ELQ87_29825.
alpha-D-Glucose 6-phosphate <=> beta-D-Fructose 6-phosphate (R02740, EC 5.3.1.9). Catalysed by glucose-6-phosphate isomerase: ELQ87_05890, ELQ87_29810.
alpha-D-Glucose 6-phosphate <=> D-Fructose 6-phosphate (R13199, EC 5.3.1.9). Catalysed by glucose-6-phosphate isomerase: ELQ87_05890, ELQ87_29810.
D-Glucose 1-phosphate <=> D-Glucose 6-phosphate (R08639, EC 5.4.2.2). Catalysed by phosphoglucomutase: ELQ87_02150.
D-Glucose 6-phosphate <=> D-Glucose. ATP + D-Glucose <=> ADP + D-Glucose 6-phosphate (R00299, EC 2.7.1.2). Catalysed by glucokinase: ELQ87_04870, ELQ87_07110, ELQ87_21370, ELQ87_28685, ELQ87_35560.
D-Gluconic acid <=> 6-Phospho-D-gluconate. ATP + D-Gluconic acid <=> ADP + 6-Phospho-D-gluconate (R01737, EC 2.7.1.12). Catalysed by gluconokinase: ELQ87_31250.
D-Glucose 6-phosphate <=> D-Fructose 6-phosphate (R00771, EC 5.3.1.9). Catalysed by glucose-6-phosphate isomerase: ELQ87_05890, ELQ87_29810.
D-Glucose 6-phosphate <=> 1D-myo-Inositol 3-phosphate (R07324, EC 5.5.1.4). Catalysed by myo-inositol-1-phosphate synthase: ELQ87_06340, ELQ87_19365.
1D-myo-Inositol 3-phosphate <=> myo-Inositol. 1D-myo-Inositol 3-phosphate + H2O <=> myo-Inositol + Orthophosphate (R01187, EC 3.1.3.25). Catalysed by myo-inositol-1(or 4)-monophosphatase: ELQ87_10455, ELQ87_34520, ELQ87_37590.
myo-Inositol <=> 2,4,6/3,5-Pentahydroxycyclohexanone. myo-Inositol + NAD+ <=> 2,4,6/3,5-Pentahydroxycyclohexanone + NADH + H+ (R01183, EC 1.1.1.18). Catalysed by myo-inositol 2-dehydrogenase / D-chiro-inositol 1-dehydrogenase: ELQ87_04830, ELQ87_07135, ELQ87_36580.
Starch <=> D-Glucose 1-phosphate. Starch + Orthophosphate <=> Amylose + D-Glucose 1-phosphate (R02111, EC 2.4.1.1). Catalysed by glycogen phosphorylase: ELQ87_12435; 4-alpha-glucanotransferase: malQ (ELQ87_26005).
Starch <=> Maltose + Dextrin. Starch <=> Dextrin + Maltose (R02112, EC 3.2.1.1). Catalysed by alpha-amylase: ELQ87_28220; maltose alpha-D-glucosyltransferase / alpha-amylase: treS (ELQ87_12450), treS (ELQ87_37145).
Maltodextrin <=> Maltose. Maltodextrin + H2O <=> Maltose (R11262, EC 3.2.1.1). Catalysed by alpha-amylase: ELQ87_28220; maltose alpha-D-glucosyltransferase / alpha-amylase: treS.
L-Homoserine <=> O-Succinyl-L-homoserine. Succinyl-CoA + L-Homoserine <=> CoA + O-Succinyl-L-homoserine (R01777, EC 2.3.1.46). Catalysed by homoserine O-acetyltransferase/O-succinyltransferase: ELQ87_01180.
O-Succinyl-L-homoserine <=> Succinate + L-Cystathionine. O-Succinyl-L-homoserine + L-Cysteine <=> L-Cystathionine + Succinate (R03260, EC 2.5.1.48). Catalysed by cystathionine gamma-synthase: ELQ87_14530.
Succinate <=> Succinyl-CoA. ATP + Succinate + CoA <=> ADP + Orthophosphate + Succinyl-CoA (R00405, EC 6.2.1.5). Catalysed by succinyl-CoA synthetase alpha subunit: sucD (ELQ87_06270), sucD (ELQ87_15400); succinyl-CoA synthetase beta subunit: ELQ87_06275, ELQ87_15405.
Succinate <=> Fumarate. Quinone + Succinate <=> Hydroquinone + Fumarate (R02164, EC 1.3.5.1). Catalysed by succinate dehydrogenase flavoprotein subunit: ELQ87_04205, ELQ87_13920, ELQ87_15110; succinate dehydrogenase iron-sulfur subunit: ELQ87_04200, ELQ87_13925, ELQ87_15115; succinate dehydrogenase cytochrome b subunit: ELQ87_04210, sdhC (ELQ87_15100); succinate dehydrogenase membrane anchor subunit: ELQ87_15105.
L-Threonine <=> Glycine. L-Threonine <=> Glycine + Acetaldehyde (R00751, EC 4.1.2.48). Catalysed by threonine aldolase: ELQ87_01565, ELQ87_36050.
L-Threonine <=> 2-Oxobutanoate. L-Threonine <=> 2-Oxobutanoate + Ammonia (R00996, EC 4.3.1.19). Catalysed by threonine dehydratase: ELQ87_14510, ELQ87_36885.
dTDP-3-amino-2,3,6-trideoxy-C-methyl-D-erythro-hexopyranos-4-ulose <=> dTDP-L-4-oxovancosamine (R06628, EC 5.1.3.-). Catalysed by 5-epimerase: ELQ87_08070.
dTDP-3-amino-2,3,6-trideoxy-4-keto-D-glucose <=> dTDP-3-amino-4-oxo-2,3,6-trideoxy-L-allose (R11138). Catalysed by 5-epimerase: ELQ87_08070.
gamma-Carotene <=> Chlorobactene. gamma-Carotene + 2 Acceptor <=> Chlorobactene + 2 Reduced acceptor (R07541, EC 1.3.99.39). Catalysed by carotenoid phi-ring synthase / carotenoid chi-ring synthase: ELQ87_38880.
Zeaxanthin <=> Zeaxanthin diglucoside. Zeaxanthin + 2 UDP-glucose <=> Zeaxanthin diglucoside + 2 UDP (R07574, EC 2.4.1.276). Catalysed by zeaxanthin glucosyltransferase: ELQ87_03710.
Penicillin <=> 6-Aminopenicillanate. Penicillin + H2O <=> Carboxylate + 6-Aminopenicillanate (R02170, EC 3.5.1.11). Catalysed by penicillin G amidase: ELQ87_20030, ELQ87_22535.
Penicillin <=> Penicilloic acid. Penicillin + H2O <=> Penicilloic acid (R06363, EC 3.5.2.6). Catalysed by beta-lactamase class A: bla (ELQ87_26765).
Fe-coproporphyrin III <=> Coproporphyrin III. Fe-coproporphyrin III + 2 H+ <=> Coproporphyrin III + Fe2+ (R11329, EC 4.99.1.9). Catalysed by protoporphyrin/coproporphyrin ferrochelatase: ELQ87_10460.
Aminofructose 6-phosphate <=> Iminoerythrose 4-phosphate. Aminofructose 6-phosphate + D-Ribose 5-phosphate <=> Iminoerythrose 4-phosphate + Sedoheptulose 7-phosphate (R06590, EC 2.2.1.1). Catalysed by transketolase: ELQ87_00350, ELQ87_01135, ELQ87_29835.
Cadaverine <=> 5-Aminopentanal. Cadaverine + H2O + Oxygen <=> 5-Aminopentanal + Ammonia + Hydrogen peroxide (R06740, EC 1.4.3.21). Catalysed by primary-amine oxidase: ELQ87_08685.
AMP <=> ADP. ATP + AMP <=> 2 ADP (R00127, EC 2.7.4.3). Catalysed by adenylate kinase: ELQ87_15845.
IMP <=> 1-(5'-Phosphoribosyl)-5-formamido-4-imidazolecarboxamide. IMP + H2O <=> 1-(5'-Phosphoribosyl)-5-formamido-4-imidazolecarboxamide (R01127, EC 3.5.4.10). Catalysed by phosphoribosylaminoimidazolecarboxamide formyltransferase / IMP cyclohydrolase: purH (ELQ87_15375).
IMP <=> Xanthosine 5'-phosphate. IMP + NAD+ + H2O <=> Xanthosine 5'-phosphate + NADH + H+ (R01130, EC 1.1.1.205). Catalysed by IMP dehydrogenase: ELQ87_15610, guaB (ELQ87_15615).
Xanthosine 5'-phosphate <=> Xanthine. Xanthosine 5'-phosphate + Diphosphate <=> Xanthine + 5-Phospho-alpha-D-ribose 1-diphosphate (R02142, EC 2.4.2.8). Catalysed by hypoxanthine phosphoribosyltransferase: hpt (ELQ87_17305).
Xanthosine 5'-phosphate <=> Xanthosine. Xanthosine 5'-phosphate + H2O <=> Xanthosine + Orthophosphate (R02719, EC 3.1.3.5). Catalysed by 5'-nucleotidase: ELQ87_20590; 5'-nucleotidase: ELQ87_24340.
Xanthosine <=> Xanthine. Xanthosine + Orthophosphate <=> Xanthine + alpha-D-Ribose 1-phosphate (R02297, EC 2.4.2.1). Catalysed by purine-nucleoside phosphorylase: ELQ87_14715.
Sulfate <=> Adenylyl sulfate. ATP + Sulfate <=> Diphosphate + Adenylyl sulfate (R00529, EC 2.7.7.4). Catalysed by sulfate adenylyltransferase subunit 1: ELQ87_08620, ELQ87_09980; sulfate adenylyltransferase subunit 2: cysD (ELQ87_08615), cysD (ELQ87_09975).
L-Asparagine <=> L-Aspartate. ATP + L-Aspartate + L-Glutamine + H2O <=> AMP + Diphosphate + L-Asparagine + L-Glutamate (R00578, EC 6.3.5.4). Catalysed by asparagine synthase (glutamine-hydrolysing): asnB (ELQ87_01425), asnB (ELQ87_36075).
Ethanol <=> Acetaldehyde. Ethanol + NADP+ <=> Acetaldehyde + NADPH + H+ (R00746, EC 1.1.1.2). Catalysed by alcohol dehydrogenase (NADP+): ELQ87_14590.
Ethanol <=> Acetaldehyde. Ethanol + NAD+ <=> Acetaldehyde + NADH + H+ (R00754, EC 1.1.1.1). Catalysed by S-(hydroxymethyl)glutathione dehydrogenase / alcohol dehydrogenase: ELQ87_27820, ELQ87_31105, ELQ87_37870; alcohol dehydrogenase, propanol-preferring: ELQ87_01910, ELQ87_05060, ELQ87_25005, ELQ87_36830.
5-Phosphoribosylamine <=> 5-Phospho-alpha-D-ribose 1-diphosphate. 5-Phosphoribosylamine + Diphosphate + L-Glutamate <=> L-Glutamine + 5-Phospho-alpha-D-ribose 1-diphosphate + H2O (R01072, EC 2.4.2.14). Catalysed by amidophosphoribosyltransferase: ELQ87_20170.
L-Leucine <=> 4-Methyl-2-oxopentanoate. L-Leucine + 2-Oxoglutarate <=> 4-Methyl-2-oxopentanoate + L-Glutamate (R01090, EC 2.6.1.42). Catalysed by branched-chain amino acid aminotransferase: ELQ87_11955, ELQ87_32040, ELQ87_39235.
Butanoyl-CoA <=> Crotonoyl-CoA. Butanoyl-CoA + FAD <=> FADH2 + Crotonoyl-CoA (R01175, EC 1.3.3.6, 1.3.8.1, 1.3.8.7). Catalysed by acyl-CoA oxidase: ELQ87_00565; butyryl-CoA dehydrogenase: ELQ87_31125; acyl-CoA dehydrogenase: ELQ87_00645, ELQ87_00650, ELQ87_09955, ELQ87_31190, ELQ87_34120.
alpha-D-Glucose <=> beta-D-Glucose (R01602, EC 5.1.3.3). Catalysed by aldose 1-epimerase: ELQ87_18160, ELQ87_27235, ELQ87_27320.
beta-D-Glucose <=> beta-D-Glucose 6-phosphate. ATP + beta-D-Glucose <=> ADP + beta-D-Glucose 6-phosphate (R01600, EC 2.7.1.2). Catalysed by glucokinase: ELQ87_04870, ELQ87_07110, ELQ87_21370, ELQ87_28685, ELQ87_35560.
beta-D-Glucose <=> beta-D-Glucose 6-phosphate. Polyphosphate + beta-D-Glucose <=> Polyphosphate + beta-D-Glucose 6-phosphate (R02187, EC 2.7.1.63). Catalysed by polyphosphate glucokinase: ELQ87_14060.
Apo-[acyl-carrier protein] <=> Acyl-carrier protein. CoA + Apo-[acyl-carrier protein] <=> Adenosine 3',5'-bisphosphate + Acyl-carrier protein (R01625, EC 2.7.8.7). Catalysed by holo-[acyl-carrier protein] synthase: ELQ87_15755; enterobactin synthetase component D / holo-[acyl-carrier protein] synthase: ELQ87_05780.
alpha-D-Glucose <=> alpha-D-Glucose 6-phosphate. ATP + alpha-D-Glucose <=> ADP + alpha-D-Glucose 6-phosphate (R01786, EC 2.7.1.2). Catalysed by glucokinase: ELQ87_04870, ELQ87_07110, ELQ87_21370, ELQ87_28685, ELQ87_35560.
(S)-3-Hydroxybutanoyl-CoA <=> Acetoacetyl-CoA. (S)-3-Hydroxybutanoyl-CoA + NAD+ <=> Acetoacetyl-CoA + NADH + H+ (R01975, EC 1.1.1.35). Catalysed by 3-hydroxyacyl-CoA dehydrogenase / enoyl-CoA hydratase / 3-hydroxybutyryl-CoA epimerase: ELQ87_03895, ELQ87_05460.
alpha-D-Glucose <=> alpha-D-Glucose 6-phosphate. Polyphosphate + alpha-D-Glucose <=> Polyphosphate + alpha-D-Glucose 6-phosphate (R02189, EC 2.7.1.63). Catalysed by polyphosphate glucokinase: ELQ87_14060.
N-Acetylornithine <=> N-Acetyl-L-glutamate 5-semialdehyde. N-Acetylornithine + 2-Oxoglutarate <=> N-Acetyl-L-glutamate 5-semialdehyde + L-Glutamate (R02283, EC 2.6.1.11). Catalysed by acetylornithine/N-succinyldiaminopimelate aminotransferase: ELQ87_31860.
Prunasin <=> Mandelonitrile. Prunasin + H2O <=> Mandelonitrile + D-Glucose (R02558, EC 3.2.1.21). Catalysed by beta-glucosidase: ELQ87_11270, ELQ87_27315, ELQ87_33300, ELQ87_37850, ELQ87_38155; beta-glucosidase: ELQ87_06015, ELQ87_24555, ELQ87_26705, ELQ87_33925.
Long-chain alcohol <=> Wax ester. Long-chain acyl-CoA + Long-chain alcohol <=> CoA + Wax ester (R13459, EC 2.3.1.75). Catalysed by wax synthase / diacylglycerol O-acyltransferase: ELQ87_04390.
Prunasin <=> Amygdalin. Prunasin + D-Glucose <=> Amygdalin + H2O (R02985, EC 3.2.1.21). Catalysed by beta-glucosidase: ELQ87_11270, ELQ87_27315, ELQ87_33300, ELQ87_37850, ELQ87_38155; beta-glucosidase: ELQ87_06015, ELQ87_24555, ELQ87_26705, ELQ87_33925.
(S)-3-Hydroxybutanoyl-CoA <=> Crotonoyl-CoA. (S)-3-Hydroxybutanoyl-CoA <=> Crotonoyl-CoA + H2O (R03026, EC 4.2.1.17). Catalysed by enoyl-CoA hydratase: ELQ87_02250, ELQ87_12380; 3-hydroxyacyl-CoA dehydrogenase / enoyl-CoA hydratase / 3-hydroxybutyryl-CoA epimerase: ELQ87_03895, ELQ87_05460.
(S)-2-Methylbutanoyl-CoA <=> 2-Methylbut-2-enoyl-CoA. (S)-2-Methylbutanoyl-CoA + Acceptor <=> 2-Methylbut-2-enoyl-CoA + Reduced acceptor (R03172, EC 1.3.8.1, 1.3.8.5, 1.3.8.7). Catalysed by butyryl-CoA dehydrogenase: ELQ87_31125; acyl-CoA dehydrogenase: ELQ87_00645, ELQ87_00650, ELQ87_09955, ELQ87_31190, ELQ87_34120; short-chain 2-methylacyl-CoA dehydrogenase: ELQ87_24685.
Links (S)-2-Methylbutanoyl-CoA and CoA. (S)-2-Methylbutanoyl-CoA + Enzyme N6-(dihydrolipoyl)lysine <=> CoA + [Dihydrolipoyllysine-residue (2-methylpropanoyl)transferase] S-(2-methylbutanoyl)dihydrolipoyllysine (R03174, EC 2.3.1.168). Catalysed by 2-oxoisovalerate dehydrogenase E2 component (dihydrolipoyl transacylase): ELQ87_03545, ELQ87_18865, ELQ87_18935, ELQ87_39230.
5-Phosphoribosylamine <=> 5'-Phosphoribosylglycinamide. ATP + 5-Phosphoribosylamine + Glycine <=> ADP + Orthophosphate + 5'-Phosphoribosylglycinamide (R04144, EC 6.3.4.13). Catalysed by phosphoribosylamine---glycine ligase: purD (ELQ87_20070).
5'-Phosphoribosylglycinamide <=> 5'-Phosphoribosyl-N-formylglycinamide. 10-Formyltetrahydrofolate + 5'-Phosphoribosylglycinamide <=> Tetrahydrofolate + 5'-Phosphoribosyl-N-formylglycinamide (R04325, EC 2.1.2.2). Catalysed by phosphoribosylglycinamide formyltransferase 1: ELQ87_15380.
5'-Phosphoribosyl-N-formylglycinamide <=> 2-(Formamido)-N1-(5'-phosphoribosyl)acetamidine. ATP + 5'-Phosphoribosyl-N-formylglycinamide + L-Glutamine + H2O <=> ADP + Orthophosphate + 2-(Formamido)-N1-(5'-phosphoribosyl)acetamidine + L-Glutamate (R04463, EC 6.3.5.3). Catalysed by phosphoribosylformylglycinamidine synthase subunit PurS: purS (ELQ87_20135); phosphoribosylformylglycinamidine synthase subunit PurQ / glutaminase: purQ; phosphoribosylformylglycinamidine synthase subunit PurL: purL (ELQ87_20145).
2-(Formamido)-N1-(5'-phosphoribosyl)acetamidine <=> Aminoimidazole ribotide. ATP + 2-(Formamido)-N1-(5'-phosphoribosyl)acetamidine <=> ADP + Orthophosphate + Aminoimidazole ribotide (R04208, EC 6.3.3.1). Catalysed by phosphoribosylformylglycinamidine cyclo-ligase: ELQ87_20175.
Aminoimidazole ribotide <=> 5-Carboxyamino-1-(5-phospho-D-ribosyl)imidazole. ATP + Aminoimidazole ribotide + HCO3- <=> ADP + Orthophosphate + 5-Carboxyamino-1-(5-phospho-D-ribosyl)imidazole (R07404, EC 6.3.4.18). Catalysed by 5-(carboxyamino)imidazole ribonucleotide synthase: ELQ87_23205.
5-Carboxyamino-1-(5-phospho-D-ribosyl)imidazole <=> 1-(5-Phospho-D-ribosyl)-5-amino-4-imidazolecarboxylate (R07405, EC 5.4.99.18). Catalysed by 5-(carboxyamino)imidazole ribonucleotide mutase: purE (ELQ87_23210).
1-(5-Phospho-D-ribosyl)-5-amino-4-imidazolecarboxylate <=> 1-(5'-Phosphoribosyl)-5-amino-4-(N-succinocarboxamide)-imidazole. ATP + 1-(5-Phospho-D-ribosyl)-5-amino-4-imidazolecarboxylate + L-Aspartate <=> ADP + Orthophosphate + 1-(5'-Phosphoribosyl)-5-amino-4-(N-succinocarboxamide)-imidazole (R04591, EC 6.3.2.6). Catalysed by phosphoribosylaminoimidazole-succinocarboxamide synthase: ELQ87_20090.
1-(5'-Phosphoribosyl)-5-amino-4-(N-succinocarboxamide)-imidazole <=> 1-(5'-Phosphoribosyl)-5-amino-4-imidazolecarboxamide. 1-(5'-Phosphoribosyl)-5-amino-4-(N-succinocarboxamide)-imidazole <=> Fumarate + 1-(5'-Phosphoribosyl)-5-amino-4-imidazolecarboxamide (R04559, EC 4.3.2.2). Catalysed by adenylosuccinate lyase: ELQ87_33515.
1-(5'-Phosphoribosyl)-5-amino-4-imidazolecarboxamide <=> 1-(5'-Phosphoribosyl)-5-formamido-4-imidazolecarboxamide. 10-Formyltetrahydrofolate + 1-(5'-Phosphoribosyl)-5-amino-4-imidazolecarboxamide <=> Tetrahydrofolate + 1-(5'-Phosphoribosyl)-5-formamido-4-imidazolecarboxamide (R04560, EC 2.1.2.3). Catalysed by phosphoribosylaminoimidazolecarboxamide formyltransferase / IMP cyclohydrolase: purH.
(2S,3S)-3-Hydroxy-2-methylbutanoyl-CoA <=> 2-Methylacetoacetyl-CoA. (2S,3S)-3-Hydroxy-2-methylbutanoyl-CoA + NAD+ <=> 2-Methylacetoacetyl-CoA + NADH + H+ (R04203, EC 1.1.1.35). Catalysed by 3-hydroxyacyl-CoA dehydrogenase / enoyl-CoA hydratase / 3-hydroxybutyryl-CoA epimerase: ELQ87_03895, ELQ87_05460.
(2S,3S)-3-Hydroxy-2-methylbutanoyl-CoA <=> 2-Methylbut-2-enoyl-CoA. (2S,3S)-3-Hydroxy-2-methylbutanoyl-CoA <=> 2-Methylbut-2-enoyl-CoA + H2O (R04204, EC 4.2.1.17). Catalysed by enoyl-CoA hydratase: ELQ87_02250, ELQ87_12380; 3-hydroxyacyl-CoA dehydrogenase / enoyl-CoA hydratase / 3-hydroxybutyryl-CoA epimerase: ELQ87_03895, ELQ87_05460.
2-Octaprenyl-6-methoxy-1,4-benzoquinone <=> 2-Octaprenyl-3-methyl-6-methoxy-1,4-benzoquinone. 2-Octaprenyl-6-methoxy-1,4-benzoquinone + S-Adenosyl-L-methionine <=> 2-Octaprenyl-3-methyl-6-methoxy-1,4-benzoquinone + S-Adenosyl-L-homocysteine (R04990). Catalysed by demethylmenaquinone methyltransferase / 2-methoxy-6-polyprenyl-1,4-benzoquinol methylase: ELQ87_16450.
Diplopterol <=> Squalene. Squalene + H2O <=> Diplopterol (R07323, EC 4.2.1.129). Catalysed by squalene-hopene/tetraprenyl-beta-curcumene cyclase: shc (ELQ87_05325).
Butanoyl-CoA <=> Crotonoyl-CoA. Butanoyl-CoA + NADP+ <=> Crotonoyl-CoA + NADPH + H+ (R09738, EC 1.3.1.86). Catalysed by crotonyl-CoA reductase: ccrA (ELQ87_06715).
dTDP-6-deoxy-beta-L-talose <=> dTDP-L-rhamnose (R10279, EC 5.1.3.25). Catalysed by dTDP-L-rhamnose 4-epimerase: ELQ87_21830.
Very-long-chain acyl-CoA <=> Very-long-chain alpha-carboxyacyl-CoA. ATP + Very-long-chain acyl-CoA + HCO3- <=> ADP + Orthophosphate + Very-long-chain alpha-carboxyacyl-CoA (R13256, EC 6.4.1.-). Catalysed by acetyl-CoA/propionyl-CoA/long-chain acyl-CoA carboxylase, biotin carboxylase, biotin carboxyl carrier protein: ELQ87_14690; propionyl-CoA/long-chain acyl-CoA carboxylase carboxyl transferase subunit: ELQ87_14665; acyl-CoA carboxylase epsilon subunit: ELQ87_14670.
Calcidiol <=> Vitamin D3. Vitamin D3 + Oxygen + 2 Reduced ferredoxin + 2 H+ <=> Calcidiol + 2 Oxidized ferredoxin + H2O (R11458, EC 1.14.15.22). Catalysed by vitamin D 1,25-hydroxylase: ELQ87_03740.
Bilirubin <=> Biliverdin. Bilirubin + Oxidised coenzyme F420-(gamma-Glu)n <=> Biliverdin + Reduced coenzyme F420-(gamma-Glu)n (R12481, EC 1.3.98.-). Catalysed by F420H(2)-dependent biliverdin reductase: ELQ87_18215.
Links Very-long-chain acyl-[acyl-carrier protein] and Very-long-chain trans-2-enoyl-[acyl-carrier protein]. Very-long-chain acyl-[acyl-carrier protein] + NAD+ <=> Very-long-chain trans-2-enoyl-[acyl-carrier protein] + NADH + H+ (R13265, EC 1.3.1.118). Catalysed by meromycolic acid enoyl-[acyl-carrier protein] reductase: fabI.
UDP-glucose <=> D-Glucose 1-phosphate. UTP + D-Glucose 1-phosphate <=> Diphosphate + UDP-glucose (R00289, EC 2.7.7.9). Catalysed by UTP--glucose-1-phosphate uridylyltransferase: galU (ELQ87_22545), ELQ87_26220, galU (ELQ87_33290).
D-Fructose <=> D-Fructose 6-phosphate. ATP + D-Fructose <=> ADP + D-Fructose 6-phosphate (R00760, EC 2.7.1.4). Catalysed by fructokinase: ELQ87_29730.
Sucrose <=> D-Fructose. Sucrose + H2O <=> D-Fructose + D-Glucose (R00801, EC 3.2.1.20). Catalysed by alpha-glucosidase: ELQ87_01020, ELQ87_05735, ELQ87_18630, ELQ87_28215, ELQ87_32855.
UDP-glucose <=> alpha,alpha'-Trehalose 6-phosphate. UDP-glucose + alpha-D-Glucose 6-phosphate <=> UDP + alpha,alpha'-Trehalose 6-phosphate (R02737, EC 2.4.1.15). Catalysed by trehalose 6-phosphate synthase: ELQ87_21390.
alpha,alpha'-Trehalose 6-phosphate <=> alpha,alpha-Trehalose. alpha,alpha'-Trehalose 6-phosphate + H2O <=> alpha,alpha-Trehalose + Orthophosphate (R02778, EC 3.1.3.12). Catalysed by trehalose 6-phosphate phosphatase: otsB (ELQ87_21385).
(S)-3-Methyl-2-oxopentanoic acid + Enzyme N6-(lipoyl)lysine <=> [Dihydrolipoyllysine-residue (2-methylpropanoyl)transferase] S-(2-methylbutanoyl)dihydrolipoyllysine + CO2 (R04225, EC 1.2.4.4). Catalysed by 2-oxoisovalerate dehydrogenase E1 component subunit alpha: pdhA (ELQ87_03555), pdhA (ELQ87_18875), pdhA (ELQ87_18945), pdhA (ELQ87_39220); 2-oxoisovalerate dehydrogenase E1 component subunit beta: ELQ87_03550, ELQ87_18870, ELQ87_18940, ELQ87_39225.
Prephytoene diphosphate <=> all-trans-Phytoene + Diphosphate (R07270, EC 2.5.1.32). Catalysed by 15-cis-phytoene synthase: ELQ87_38855.
Enzyme N6-(dihydrolipoyl)lysine + NAD+ <=> Enzyme N6-(lipoyl)lysine + NADH + H+ (R07618, EC 1.8.1.4). Catalysed by dihydrolipoyl dehydrogenase: lpdA.
Long-chain acyl-[acyl-carrier protein] + NAD+ <=> Long-chain trans-2-enoyl-[acyl-carrier protein] + NADH + H+ (R13261, EC 1.3.1.118). Catalysed by meromycolic acid enoyl-[acyl-carrier protein] reductase: fabI.

[Other genes on the map]
ELQ87_26965: pyruvate, phosphate dikinase [K01006; EC 2.7.9.1]
ELQ87_34835: hypothetical protein [K10531; EC 1.14.13.195, 1.14.13.196]
ELQ87_35770: L-lysine 6-monooxygenase [K10531; EC 1.14.13.195, 1.14.13.196]
ELQ87_03565: flavin reductase [K21297; EC 1.5.1.36]

The pathway described above: Biosynthesis of secondary metabolites - Streptomyces griseoviridis
KEGG pathway sgd01110

[Modules complete in this genome]
Valine/isoleucine biosynthesis, pyruvate => valine / 2-oxobutanoate => isoleucine (M00019)
Cysteine biosynthesis, serine => cysteine (M00021)
C10-C20 isoprenoid biosynthesis, bacteria (M00364)
C10-C20 isoprenoid biosynthesis, archaea (M00365)
Histidine biosynthesis, PRPP => histidine (M00026)
Glyoxylate cycle (M00012)
Pantothenate biosynthesis, valine/L-aspartate => pantothenate (M00119)
Threonine biosynthesis, aspartate => homoserine => threonine (M00018)
Heme biosynthesis, plants and bacteria, glutamate => heme (M00121)
C5 isoprenoid biosynthesis, non-mevalonate pathway (M00096)
Lycopene biosynthesis, geranylgeranyl-PP => lycopene (M00097)
Type II polyketide backbone biosynthesis, acyl-CoA + malonyl-CoA => polyketide (M00778)
Leucine biosynthesis, 2-oxoisovalerate => 2-oxoisocaproate (M00432)
Siroheme biosynthesis, glutamyl-tRNA => siroheme (M00846)
dTDP-L-Rha biosynthesis, Glc-1P => dTDP-L-Rha (M00793)
Deferoxamine biosynthesis, lysine => deferoxamine E/B (M01053)
Ornithine-ammonia cycle (M00978)

[Related pathways]
Glycolysis / Gluconeogenesis; Citrate cycle (TCA cycle); Pentose phosphate pathway; Ascorbate and aldarate metabolism; Steroid biosynthesis; Ubiquinone and other terpenoid-quinone biosynthesis; Arginine biosynthesis; Purine metabolism; Alanine, aspartate and glutamate metabolism; Tetracycline biosynthesis; Glycine, serine and threonine metabolism; Monobactam biosynthesis; Cysteine and methionine metabolism; Valine, leucine and isoleucine degradation; Valine, leucine and isoleucine biosynthesis; Lysine biosynthesis; Penicillin and cephalosporin biosynthesis; Carbapenem biosynthesis; Histidine metabolism; Tryptophan metabolism; Phenylalanine, tyrosine and tryptophan biosynthesis; Novobiocin biosynthesis; Staurosporine biosynthesis; Phenazine biosynthesis; Phosphonate and phosphinate metabolism; Cyanoamino acid metabolism; Starch and sucrose metabolism; Streptomycin biosynthesis; Polyketide sugar unit biosynthesis; Acarbose and validamycin biosynthesis; Glycerophospholipid metabolism; alpha-Linolenic acid metabolism; Glyoxylate and dicarboxylate metabolism; Butanoate metabolism; Riboflavin metabolism; Pantothenate and CoA biosynthesis; Porphyrin metabolism; Terpenoid backbone biosynthesis; Carotenoid biosynthesis; Sesquiterpenoid and triterpenoid biosynthesis; Biosynthesis of various antibiotics; Biosynthesis of various plant secondary metabolites; Biosynthesis of ansamycins; Type I polyketide structures; Biosynthesis of siderophore group nonribosomal peptides; Biosynthesis of vancomycin group antibiotics; Biosynthesis of type II polyketide backbone; Biosynthesis of type II polyketide products; Biosynthesis of enediyne antibiotics
